A KEGG organism pathway
Organism: Rippkaea orientalis PCC 8802 (Prokaryotes > Bacteria > Cyanobacteriota > Rippkaea)
The steps and any description are KEGG's general ones. This genome's genes are matched to them by orthology.

## Reactions
* 3-Chloro-2-methyldienelactone => 3-Chloro-2-methylmaleylacetate. 3-Chloro-2-methyldienelactone + H2O <=> 3-Chloro-2-methylmaleylacetate (R09220, EC 3.1.1.45). Catalysed by carboxymethylenebutenolidase: Cyan8802_2927, Cyan8802_0431, Cyan8802_2805.
* 2-Chloro-5-methyl-cis-dienelactone => 2-Chloro-5-methylmaleylacetate. 2-Chloro-5-methyl-cis-dienelactone + H2O <=> 2-Chloro-5-methylmaleylacetate (R09222, EC 3.1.1.45). Catalysed by carboxymethylenebutenolidase: Cyan8802_2927, Cyan8802_0431, Cyan8802_2805.

Name of this pathway: Toluene degradation - Rippkaea orientalis PCC 8802
KEGG pathway cyh00623
Class: Metabolism > Xenobiotics biodegradation and metabolism
